DS_GAPFILLED (AmDeep/Metabolic-Modelling-Project): octane oxidation
Organism: an organism or community that the file does not name
3 reactions.
The model file names no subsystems; reactions are grouped by the subsystem or pathway that their identifiers have in BiGG, VMH, KEGG or MetaCyc, so a group may be only a fragment of its pathway.

1. octanoyl-CoA ligase_d0, EC 6.2.1.3
   ATP + CoA + octanoate -> PPi + AMP + H+ + Octanoyl-CoA  (d0)

2. octanoyl-CoA ligase_r0, EC 6.2.1.3
   ATP + CoA + octanoate -> PPi + AMP + H+ + Octanoyl-CoA  (r0)

3. octanoyl-CoA ligase_x0, EC 6.2.1.3
   ATP + CoA + octanoate -> PPi + AMP + H+ + Octanoyl-CoA  (compartment x0)